Path2Models BMID000000142412: Alanine, aspartate and glutamate metabolism
Organism: Singulisphaera acidiphila (strain ATCC BAA-1392 / DSM 18658 / VKM B-2454 / MOB10)
29 reactions and 34 genes.
The model assigns no subsystems; reactions are grouped by the KEGG pathway of their KEGG reaction, so a group may be only a fragment of its pathway. Arrows are two-way because the pipeline did not curate directions.

- H2O + L-glutamine zwitterion + 5-phosphoribosyl diphosphate <-> diphosphate(3-) + 5-phosphonato-D-ribosylaminium(1-) + L-glutamate in the intracellular. 5-phosphoribosylamine:diphosphate phospho-alpha-D-ribosyltransferase (glutamate-amidating) (EC 2.4.2.14), encoded by Sinac_2274.
- H2O + 2 ATP + L-glutamine zwitterion + bicarbonate <-> 2 H(+) + carbamoyl phosphate(2-) + 2 ADP + L-glutamate + phosphate in the intracellular. hydrogen-carbonate:L-glutamine amido-ligase (ADP-forming, carbamate-phosphorylating) (EC 6.3.5.5), encoded by Sinac_0210 or Sinac_6803 or Sinac_7091.
- H(+) + N-carbamoyl-L-aspartate(2-) + phosphate <-> carbamoyl phosphate(2-) + L-aspartate(1-) in the intracellular. carbamoyl-phosphate:L-aspartate carbamoyltransferase (EC 2.1.3.2), encoded by Sinac_3037.
- H(+) + IMP(2-) + L-aspartate(1-) + GTP <-> 2 H(+) + GDP(2-) + N(6)-(1,2-dicarboxylatoethyl)-AMP(4-) + phosphate in the intracellular. IMP:L-aspartate ligase (GDP-forming) (EC 6.3.4.4), encoded by Sinac_6804.
- AMP + fumarate(2-) <-> N(6)-(1,2-dicarboxylatoethyl)-AMP(4-) in the intracellular. N6-(1,2-dicarboxyethyl)AMP AMP-lyase (fumarate-forming) (EC 4.3.2.2), encoded by Sinac_5263.
- H2O + ATP + L-glutamine zwitterion + L-aspartate(1-) <-> H(+) + diphosphate(3-) + AMP + L-asparagine zwitterion + L-glutamate in the intracellular. L-aspartate:L-glutamine amido-ligase (AMP-forming) (EC 6.3.5.4), encoded by Sinac_0268 or Sinac_2476 or Sinac_2659 or Sinac_3906 or Sinac_5187 or Sinac_5465 or Sinac_4867.
- H(+) + diphosphate(3-) + AMP + L-asparagine zwitterion <-> NH4(+) + ATP + L-aspartate(1-) in the intracellular. L-aspartate:ammonia ligase (AMP-forming) (EC 6.3.1.1, 6.3.5.4), encoded by Sinac_0268 or Sinac_2476 or Sinac_2659 or Sinac_3906 or Sinac_5187 or Sinac_5465.
- H2O + dioxygen + L-aspartate(1-) <-> NH4(+) + hydrogen peroxide + oxaloacetate in the intracellular. L-Aspartic acid:oxygen oxidoreductase (deaminating) (EC 1.4.3.15, 1.4.3.16, 1.4.3.2), encoded by Sinac_6529.
- H2O + L-alanine zwitterion + NAD(+) <-> H(+) + NADH(2-) + NH4(+) + pyruvate in the intracellular. L-Alanine:NAD+ oxidoreductase (deaminating) (EC 1.4.1.1), encoded by Sinac_5112 or Sinac_2608.
- 2 H(+) + NADH(2-) + succinate(2-) <-> 4-oxobutanoate + H2O + NAD(+) in the intracellular. Succinate-semialdehyde:NAD+ oxidoreductase (EC 1.2.1.16, 1.2.1.24), encoded by Sinac_1922.
- H(+) + NADH(2-) + 2-oxoglutarate + L-glutamine zwitterion <-> NAD(+) + 2 L-glutamate in the intracellular. L-glutamate:NAD+ oxidoreductase (transaminating) (EC 1.4.1.14), encoded by Sinac_4867 or Sinac_1388 or Sinac_5264 or Sinac_6822 or Sinac_0268 or Sinac_2476 or Sinac_2659 or Sinac_3906 or Sinac_5187 or Sinac_5465.
- oxaloacetate + L-glutamate <-> 2-oxoglutarate + L-aspartate(1-) in the intracellular. L-Aspartate:2-oxoglutarate aminotransferase (EC 2.6.1.1), encoded by Sinac_1388.
- H(+) + 2-oxoglutarate + L-glutamine zwitterion + NADPH <-> NADP(+) + 2 L-glutamate in the intracellular. L-Glutamate:NADP+ oxidoreductase (transaminating) (EC 1.4.1.13), encoded by Sinac_4867 or Sinac_1388 or Sinac_5264 or Sinac_6822 or Sinac_0268 or Sinac_2476 or Sinac_2659 or Sinac_3906 or Sinac_5187 or Sinac_5465.
- H2O + NAD(+) + L-glutamate <-> H(+) + NADH(2-) + NH4(+) + 2-oxoglutarate in the intracellular. L-glutamate:NAD+ oxidoreductase (deaminating) (EC 1.4.1.2, 1.4.1.3, 1.4.1.4), encoded by Sinac_5264 or Sinac_6822 or Sinac_1388 or Sinac_4867.
- H2O + NADP(+) + L-glutamate <-> H(+) + NH4(+) + 2-oxoglutarate + NADPH in the intracellular. L-Glutamate:NADP+ oxidoreductase (deaminating) (EC 1.4.1.13, 1.4.1.2, 1.4.1.3, 1.4.1.4), encoded by Sinac_5264 or Sinac_6822 or Sinac_1388 or Sinac_4867.
- 4-oxobutanoate + L-glutamate <-> 4-aminobutanoate + 2-oxoglutarate in the intracellular. 4-aminobutanoate:2-oxoglutarate aminotransferase (EC 2.6.1.19), encoded by Sinac_6158.
- 4-oxobutanoate + L-alanine zwitterion <-> 4-aminobutanoate + pyruvate in the intracellular. 4-aminobutyrate transaminase (pyruvate dependent) (EC 2.6.1.-, 2.6.1.96), encoded by Sinac_6158.
- pyruvate + glycine <-> L-alanine zwitterion + glyoxylate in the intracellular. L-Alanine:glyoxylate aminotransferase (EC 2.6.1.44), encoded by Sinac_2608 or Sinac_5112.
- pyruvate + L-glutamate <-> 2-oxoglutarate + L-alanine zwitterion in the intracellular. L-Alanine:2-oxoglutarate aminotransferase (EC 2.6.1.2), encoded by Sinac_2608 or Sinac_5112.
- pyruvate + L-aspartate(1-) <-> L-alanine zwitterion + oxaloacetate in the intracellular. L-alanine:oxaloacetate aminotransferase (EC 2.6.1.12), encoded by Sinac_2608 or Sinac_5112.
- H(+) + L-glutamine zwitterion + ADP + phosphate <-> NH4(+) + ATP + L-glutamate in the intracellular. L-Glutamate:ammonia ligase (ADP-forming) (EC 6.3.1.2), encoded by Sinac_0840 or Sinac_4895 or Sinac_6086.
- 2 H2O + (S)-1-pyrroline-5-carboxylate + NAD(+) <-> H(+) + NADH(2-) + L-glutamate in the intracellular. (S)-1-pyrroline-5-carboxylate:NAD+ oxidoreductase (EC 1.5.1.-, 1.5.1.12), encoded by Sinac_6659.
- 2 H2O + (S)-1-pyrroline-5-carboxylate + NADP(+) <-> H(+) + NADPH + L-glutamate in the intracellular. (S)-1-pyrroline-5-carboxylate:NADP+ oxidoreductase (EC 1.5.1.12), encoded by Sinac_6659.
- L-glutamine zwitterion + beta-D-fructofuranose 6-phosphate(2-) <-> 2-ammonio-2-deoxy-D-glucopyranose 6-phosphate(1-) + L-glutamate in the intracellular. L-glutamine:D-fructose-6-phosphate isomerase (deaminating) (EC 2.6.1.16), encoded by Sinac_6373 or Sinac_2749 or Sinac_5303 or Sinac_5613 or Sinac_6902 or Sinac_7274.
- H2O + L-glutamine zwitterion <-> NH4(+) + L-glutamate in the intracellular. L-Glutamine amidohydrolase (EC 1.4.1.13, 1.4.7.1, 3.5.1.2, 3.5.1.38, 4.3.3.6, 6.3.5.4, 6.3.5.5), encoded by Sinac_0840 or Sinac_4895 or Sinac_6086.
- NH4(+) + L-aspartate(1-) <-> L-asparagine zwitterion + H2O in the intracellular. L-Asparagine amidohydrolase (EC 3.5.1.1, 3.5.1.38, 3.5.5.4), encoded by Sinac_0268 or Sinac_2476 or Sinac_2659 or Sinac_3906 or Sinac_5187 or Sinac_5465.
- 2 H(+) + succinate(2-) + NADPH <-> 4-oxobutanoate + H2O + NADP(+) in the intracellular. Succinate-semialdehyde:NADP+ oxidoreductase (EC 1.2.1.16, 1.2.1.79), encoded by Sinac_1922.
- H(+) + diphosphate(3-) + AMP + (N(omega)-L-arginino)succinate(1-) <-> L-citrulline zwitterion + ATP + L-aspartate(1-) in the intracellular. L-Citrulline:L-aspartate ligase (AMP-forming) (EC 6.3.4.5), encoded by Sinac_5940.
- L-argininium(1+) + fumarate(2-) <-> (N(omega)-L-arginino)succinate(1-) in the intracellular. 2-(Nomega-L-arginino)succinate arginine-lyase (fumarate-forming) (EC 4.3.2.1), encoded by Sinac_0174.